AGORA2 Parabacteroides merdae ATCC 43184: Pyruvate metabolism
Organism: Parabacteroides merdae ATCC 43184
12 reactions and 15 genes.
Reactions are grouped by the subsystem they have in other AGORA2 strains.

1. acetate kinase, EC 2.7.2.1
   Acetate + ATP <=> Acetyl phosphate + ADP  (cytoplasm)
   Genes: 411477.4.peg.554
   MetaNetX MNXR390

2. phosphotransacetylase, EC 2.3.1.8
   Acetyl-CoA + phosphate <=> Acetyl phosphate + CoA  (cytoplasm)
   Genes: 411477.4.peg.555
   MetaNetX MNXR4502

3. D-Lactate dehydrogenase irreversible, EC 1.1.2.4, 1.1.2.5
   2 Ferricytochrome c + D-lactate => 2 Ferrocytochrome C + 2 H+ + Pyruvate  (cytoplasm)
   Genes: 411477.4.peg.2019
   MetaNetX MNXR68632

4. D-Lactate Dehydrogenase, EC 1.1.1.28
   D-lactate + NAD+ <=> H+ + NADH + Pyruvate  (cytoplasm)
   Genes: 411477.4.peg.2019
   Rhea 16372; KEGG R00704; MetaNetX MNXR101037

5. pyruvate formate lyase, EC 2.3.1.54
   CoA + Pyruvate => Acetyl-CoA + Formate  (cytoplasm)
   Genes: (411477.4.peg.2540 and 411477.4.peg.2541) or (411477.4.peg.407 and 411477.4.peg.408)
   MetaNetX MNXR4175

6. Acetyl-CoA:carbon-dioxide ligase (ADP-forming), EC 6.4.1.2
   Acetyl-CoA + Carboxybiotin-carboxyl-carrier protein => Holocarboxylase (biotin covalent bound to Lys residue of apoC) + Malonyl-CoA  (cytoplasm)
   Genes: 411477.4.peg.29 or 411477.4.peg.881
   MetaNetX MNXR48676

7. Pyruvate-flavodoxin oxidoreductase (EC 1.2.7.-), EC 1.2.7.1
   Acetyl-CoA + CO2 + Reduced ferredoxin <=> CoA + Oxidized ferredoxin + H+ + Pyruvate  (cytoplasm)
   Genes: 411477.4.peg.2471
   MetaNetX MNXR84837

8. Lactaldehyde Dehydrogenase, EC 1.2.1.22
   H2O + (S)-lactaldehyde + NAD+ => 2 H+ + L-lactate + NADH  (cytoplasm)
   Genes: 411477.4.peg.3623
   Rhea 14280; KEGG R01446; MetaNetX MNXR101018

9. D-lactate dehydrogenase, EC 1.1.2.4
   D-lactate + Ubiquinone-8 => Pyruvate + Ubiquinol-8  (cytoplasm)
   Genes: 411477.4.peg.2019
   MetaNetX MNXR69308

10. Malic Enzyme (NADP), EC 1.1.1.40
   L-malate + NADP+ => CO2 + NADPH + Pyruvate  (cytoplasm)
   Genes: 411477.4.peg.2516
   Rhea 18256; KEGG R00216; MetaNetX MNXR101443

11. Methylglyoxal Synthase, EC 4.2.3.3
   Dihydroxyacetone phosphate => methylglyoxal + phosphate  (cytoplasm)
   Genes: 411477.4.peg.3628 or 411477.4.peg.713
   Rhea 17940; KEGG R01016; MetaNetX MNXR101551

12. Lactoylglutathione Lyase, EC 4.4.1.5
   Reduced glutathione + methylglyoxal => (R)-S-lactoylglutathionate(1-)  (cytoplasm)
   Genes: 411477.4.peg.1577
   Rhea 19072; KEGG R02530; MetaNetX MNXR100355

Genes: 411477.4.peg.29, 411477.4.peg.881, 411477.4.peg.554, 411477.4.peg.2019, 411477.4.peg.3623, 411477.4.peg.1577, 411477.4.peg.2516, 411477.4.peg.3628, 411477.4.peg.713, 411477.4.peg.2540, 411477.4.peg.2541, 411477.4.peg.407, 411477.4.peg.408, 411477.4.peg.2471, 411477.4.peg.555